GCA_900200035.1 (dienerlab/2026_strain_course): polyphosphate metabolism
Organism: an organism or community that the file does not name
3 reactions and 5 genes.

- PPi + ATP ⇌ ADP + Triphosphate in the cytosol. polyphosphate kinase (EC 2.7.4.1), encoded by FZTC01000007_1_25 or FZTC01000022_1_356 or FZTC01000022_1_357.
- H2O + Guanosine 5'-triphosphate,3'-diphosphate → Phosphate + H+ + Guanosine 3',5'-bis(diphosphate) in the cytosol. Guanosine 3'-diphosphate 5'-triphosphate 5'-phosphohydrolase (EC 3.6.1.11), encoded by FZTC01000007_1_25 or FZTC01000012_1_193 or FZTC01000014_1_198 or FZTC01000022_1_357.
- Phosphate + ATP → PPi + ADP in the cytosol. polyphosphate kinase (EC 2.7.4.1), encoded by FZTC01000007_1_25 or FZTC01000022_1_356 or FZTC01000022_1_357.